Glycine, serine, alanine, and threonine metabolism in Enterococcus faecium 7330614 1
Subsystem of AGORA2 Enterococcus faecium 7330614 1, a genome-scale metabolic model of Enterococcus faecium 7330614 1, version 2.01. It holds 8 reactions and 8 genes.

- L-Aspartate 4-semialdehyde + NADP+ + phosphate <-> 4-Phospho-L-aspartate + H+ + NADPH in the cytosol. aspartate-semialdehyde dehydrogenase (EC 1.2.1.11), encoded by 1157422.3.1936_2.peg. MetaNetX MNXR832.
- L-aspartate + ATP <-> 4-Phospho-L-aspartate + ADP in the cytosol. aspartate kinase (EC 2.7.2.4), encoded by 1157422.3.1935.peg. MetaNetX MNXR861.
- S-Aminomethyldihydrolipoylprotein + 5,6,7,8-Tetrahydrofolate -> Dihydrolipolprotein + 5,10-Methylenetetrahydrofolate + Ammonium in the cytosol. glycine cleavage complex (EC 2.1.2.10), encoded by SEG_RS12240 and unknown gene. MetaNetX MNXR82977.
- Dihydrolipolprotein + NAD+ -> H+ + Lipoylprotein + NADH in the cytosol. glycine-cleavage complex (EC 1.8.1.4), encoded by (SEG_RS12240 and unknown genes and SEG_RS12240 and unknown gene). MetaNetX MNXR2572.
- L-serine + 5,6,7,8-Tetrahydrofolate <-> Glycine + H2O + 5,10-Methylenetetrahydrofolate in the cytosol. Glycine Hydroxymethyltransferase, Reversible (EC 2.1.2.1), encoded by 1157422.3.2048.peg. Rhea 15484; KEGG R00945; MetaNetX MNXR100142.
- Acetyl-CoA + Glycine <-> L-2-amino-3-oxobutanoic acid + CoA in the cytosol. glycine C-acetyltransferase (EC 2.3.1.29), encoded by 1157422.3.1029_4.peg. MetaNetX MNXR69171.
- 3-Phospho-D-glycerate + NAD+ <-> 3-phosphonatooxypyruvate(3-) + H+ + NADH in the cytosol. 3-Phospho-D-glycerateNAD+ 2-oxidoreductase (EC 1.1.1.95), encoded by 1157422.3.2086.peg or 1157422.3.678.peg. MetaNetX MNXR4184.
- NAD+ + L-threonine -> L-2-amino-3-oxobutanoic acid + H+ + NADH in the cytosol. L-threonine dehydrogenase (EC 1.1.1.103), encoded by 1157422.3.1030.peg. MetaNetX MNXR69968.